# Biosynthesis of secondary metabolites - Legionella pneumophila subsp. pneumophila Philadelphia 1 (serogroup 1) (part 1 of 2)
KEGG pathway lpn01110
Organism: Legionella pneumophila subsp. pneumophila Philadelphia 1 (serogroup 1) (Prokaryotes > Bacteria > other Gammaproteobacteria > Legionella)
Genes are placed on KEGG's reference pathway by orthology. The organism may not use every step.
Class: Pathway map

## Histidine biosynthesis, PRPP => histidine (module M00026, complete in this genome)
Step 1: 5-Phospho-alpha-D-ribose 1-diphosphate <=> 1-(5-Phospho-D-ribosyl)-ATP. 1-(5-Phospho-D-ribosyl)-ATP + Diphosphate <=> ATP + 5-Phospho-alpha-D-ribose 1-diphosphate (R01071, EC 2.4.2.17). Catalysed by ATP phosphoribosyltransferase: hisG (lpg1200).
Step 2: 1-(5-Phospho-D-ribosyl)-ATP <=> Phosphoribosyl-AMP. 1-(5-Phospho-D-ribosyl)-ATP + H2O <=> Phosphoribosyl-AMP + Diphosphate (R04035, EC 3.6.1.31). Catalysed by phosphoribosyl-AMP cyclohydrolase / phosphoribosyl-ATP pyrophosphohydrolase: hisI (lpg1193).
Step 3: Phosphoribosyl-AMP <=> 5-(5-Phospho-D-ribosylaminoformimino)-1-(5-phosphoribosyl)-imidazole-4-carboxamide. Phosphoribosyl-AMP + H2O <=> 5-(5-Phospho-D-ribosylaminoformimino)-1-(5-phosphoribosyl)-imidazole-4-carboxamide (R04037, EC 3.5.4.19). Catalysed by phosphoribosyl-AMP cyclohydrolase / phosphoribosyl-ATP pyrophosphohydrolase: hisI.
Step 4: 5-(5-Phospho-D-ribosylaminoformimino)-1-(5-phosphoribosyl)-imidazole-4-carboxamide <=> N-(5'-Phospho-D-1'-ribulosylformimino)-5-amino-1-(5''-phospho-D-ribosyl)-4-imidazolecarboxamide (R04640, EC 5.3.1.16). Catalysed by phosphoribosylformimino-5-aminoimidazole carboxamide ribotide isomerase: hisA (lpg1195).
Step 5: N-(5'-Phospho-D-1'-ribulosylformimino)-5-amino-1-(5''-phospho-D-ribosyl)-4-imidazolecarboxamide <=> D-erythro-1-(Imidazol-4-yl)glycerol 3-phosphate. N-(5'-Phospho-D-1'-ribulosylformimino)-5-amino-1-(5''-phospho-D-ribosyl)-4-imidazolecarboxamide + L-Glutamine <=> D-erythro-1-(Imidazol-4-yl)glycerol 3-phosphate + 1-(5'-Phosphoribosyl)-5-amino-4-imidazolecarboxamide + L-Glutamate (R04558, EC 4.3.2.10). Catalysed by imidazole glycerol-phosphate synthase subunit HisF: hisF (lpg0749), lpg1194; imidazole glycerol-phosphate synthase subunit HisH: hisH (lpg0750), hisH_2 (lpg1196).
Step 6: D-erythro-1-(Imidazol-4-yl)glycerol 3-phosphate <=> 3-(Imidazol-4-yl)-2-oxopropyl phosphate. D-erythro-1-(Imidazol-4-yl)glycerol 3-phosphate <=> 3-(Imidazol-4-yl)-2-oxopropyl phosphate + H2O (R03457, EC 4.2.1.19). Catalysed by imidazoleglycerol-phosphate dehydratase / histidinol-phosphatase: lpg1197.
Step 7: 3-(Imidazol-4-yl)-2-oxopropyl phosphate <=> L-Histidinol phosphate. L-Histidinol phosphate + 2-Oxoglutarate <=> 3-(Imidazol-4-yl)-2-oxopropyl phosphate + L-Glutamate (R03243, EC 2.6.1.9). Catalysed by histidinol-phosphate aminotransferase: hisC (lpg1198), hisC2 (lpg1998).
Step 8: L-Histidinol phosphate <=> L-Histidinol. L-Histidinol phosphate + H2O <=> L-Histidinol + Orthophosphate (R03013, EC 3.1.3.15). Catalysed by imidazoleglycerol-phosphate dehydratase / histidinol-phosphatase: lpg1197.
Step 9: L-Histidinol <=> L-Histidinal. L-Histidinol + NAD+ <=> L-Histidinal + NADH + H+ (R03012, EC 1.1.1.23). Catalysed by histidinol dehydrogenase: lpg1199.
Step 10: L-Histidinal <=> L-Histidine. L-Histidinal + H2O + NAD+ <=> L-Histidine + NADH + H+ (R01163, EC 1.1.1.23). Catalysed by histidinol dehydrogenase: lpg1199.

## Heme biosynthesis, plants and bacteria, glutamate => heme (module M00121, complete in this genome)
Step 1: L-Glutamate <=> L-Glutamyl-tRNA(Glu). tRNA(Glu) + L-Glutamate + ATP <=> L-Glutamyl-tRNA(Glu) + Diphosphate + AMP (R05578, EC 6.1.1.17). Catalysed by glutamyl-tRNA synthetase: gltX (lpg1911).
Step 2: L-Glutamyl-tRNA(Glu) <=> (S)-4-Amino-5-oxopentanoate. L-Glutamyl-tRNA(Glu) + NADPH + H+ <=> (S)-4-Amino-5-oxopentanoate + tRNA(Glu) + NADP+ (R04109, EC 1.2.1.70). Catalysed by glutamyl-tRNA reductase: hemA (lpg2335).
Step 3: (S)-4-Amino-5-oxopentanoate <=> 5-Aminolevulinate. 5-Aminolevulinate <=> (S)-4-Amino-5-oxopentanoate (R02272, EC 5.4.3.8). Catalysed by glutamate-1-semialdehyde 2,1-aminomutase: hemL (lpg1534).
Step 4: 5-Aminolevulinate <=> Porphobilinogen. 2 5-Aminolevulinate <=> Porphobilinogen + 2 H2O (R00036, EC 4.2.1.24). Catalysed by porphobilinogen synthase: hemB (lpg1808).
Step 5: Porphobilinogen <=> Hydroxymethylbilane. 4 Porphobilinogen + H2O <=> Hydroxymethylbilane + 4 Ammonia (R00084, EC 2.5.1.61). Catalysed by hydroxymethylbilane synthase: lpg2735.
Step 6: Hydroxymethylbilane <=> Uroporphyrinogen III. Hydroxymethylbilane <=> Uroporphyrinogen III + H2O (R03165, EC 4.2.1.75). Catalysed by uroporphyrinogen-III synthase: lpg2736.
Step 7: Uroporphyrinogen III <=> Coproporphyrinogen III. Uroporphyrinogen III <=> Coproporphyrinogen III + 4 CO2 (R03197, EC 4.1.1.37). Catalysed by uroporphyrinogen decarboxylase: hemE (lpg2028).
Step 8: Coproporphyrinogen III <=> Protoporphyrinogen IX. Coproporphyrinogen III + Oxygen <=> Protoporphyrinogen IX + 2 CO2 + 2 H2O (R03220, EC 1.3.3.3). Catalysed by coproporphyrinogen III oxidase: hemF (lpg1215).
Step 9: Protoporphyrinogen IX => Protoporphyrin. Protoporphyrinogen IX + 3 Acceptor <=> Protoporphyrin + 3 Reduced acceptor (R12605, EC 1.3.99.-). Catalysed by protoporphyrinogen IX oxidase: lpg1536.
Step 10: Protoporphyrin <=> Heme. Protoporphyrin + Fe2+ <=> Heme + 2 H+ (R00310, EC 4.98.1.1). Catalysed by protoporphyrin/coproporphyrin ferrochelatase: hemH (lpg0425).

## Shikimate pathway, phosphoenolpyruvate + erythrose-4P => chorismate (module M00022, complete in this genome)
Step 1: Phosphoenolpyruvate + D-Erythrose 4-phosphate <=> 2-Dehydro-3-deoxy-D-arabino-heptonate 7-phosphate. Phosphoenolpyruvate + D-Erythrose 4-phosphate + H2O <=> 2-Dehydro-3-deoxy-D-arabino-heptonate 7-phosphate + Orthophosphate (R01826, EC 2.5.1.54). Catalysed by 3-deoxy-7-phosphoheptulonate synthase: aroH (lpg0063), dhs1 (lpg2027), aroF (lpg2530).
Step 2: 2-Dehydro-3-deoxy-D-arabino-heptonate 7-phosphate <=> 3-Dehydroquinate. 2-Dehydro-3-deoxy-D-arabino-heptonate 7-phosphate <=> 3-Dehydroquinate + Orthophosphate (R03083, EC 4.2.3.4). Catalysed by 3-dehydroquinate synthase: aroB (lpg0933).
Step 3: 3-Dehydroquinate <=> 3-Dehydroshikimate. 3-Dehydroquinate <=> 3-Dehydroshikimate + H2O (R03084, EC 4.2.1.10). Catalysed by 3-dehydroquinate dehydratase II: aroQ (lpg0464).
Step 4: 3-Dehydroshikimate <=> Shikimate. Shikimate + NADP+ <=> 3-Dehydroshikimate + NADPH + H+ (R02413, EC 1.1.1.25). Catalysed by shikimate dehydrogenase: aroE (lpg2808).
Step 5: Shikimate <=> Shikimate 3-phosphate. ATP + Shikimate <=> ADP + Shikimate 3-phosphate (R02412, EC 2.7.1.71). Catalysed by shikimate kinase: lpg0932.
Step 6: Shikimate 3-phosphate <=> 5-O-(1-Carboxyvinyl)-3-phosphoshikimate. Phosphoenolpyruvate + Shikimate 3-phosphate <=> Orthophosphate + 5-O-(1-Carboxyvinyl)-3-phosphoshikimate (R03460, EC 2.5.1.19). Catalysed by 3-phosphoshikimate 1-carboxyvinyltransferase: lpg1419.
Step 7: 5-O-(1-Carboxyvinyl)-3-phosphoshikimate <=> Chorismate. 5-O-(1-Carboxyvinyl)-3-phosphoshikimate <=> Chorismate + Orthophosphate (R01714, EC 4.2.3.5). Catalysed by chorismate synthase: lpg2303.

## Tryptophan biosynthesis, chorismate => tryptophan (module M00023, complete in this genome)
Step 1: Chorismate <=> Anthranilate. Chorismate + Ammonia <=> Anthranilate + Pyruvate + H2O (R00985, EC 4.1.3.27). Catalysed by anthranilate synthase component II: pabA (lpg0835); anthranilate synthase: lpg1734. Alternatively: Chorismate + L-Glutamine <=> Anthranilate + Pyruvate + L-Glutamate (R00986, EC 4.1.3.27). Catalysed by anthranilate synthase component II: pabA; anthranilate synthase: lpg1734.
Step 2: Anthranilate <=> N-(5-Phospho-D-ribosyl)anthranilate. N-(5-Phospho-D-ribosyl)anthranilate + Diphosphate <=> Anthranilate + 5-Phospho-alpha-D-ribose 1-diphosphate (R01073, EC 2.4.2.18). Catalysed by anthranilate phosphoribosyltransferase: trpD (lpg0834).
Step 3: N-(5-Phospho-D-ribosyl)anthranilate <=> 1-(2-Carboxyphenylamino)-1-deoxy-D-ribulose 5-phosphate (R03509, EC 5.3.1.24). Catalysed by phosphoribosylanthranilate isomerase: trpF (lpg1303).
Step 4: 1-(2-Carboxyphenylamino)-1-deoxy-D-ribulose 5-phosphate <=> Indoleglycerol phosphate. 1-(2-Carboxyphenylamino)-1-deoxy-D-ribulose 5-phosphate <=> Indoleglycerol phosphate + CO2 + H2O (R03508, EC 4.1.1.48). Catalysed by indole-3-glycerol phosphate synthase: trpC (lpg0833).
Step 5: Indoleglycerol phosphate <=> L-Tryptophan. L-Serine + Indoleglycerol phosphate <=> L-Tryptophan + D-Glyceraldehyde 3-phosphate + H2O (R02722, EC 4.2.1.20). Catalysed by tryptophan synthase alpha chain: trpA (lpg1305); tryptophan synthase beta chain: lpg1304.

## dTDP-L-Rha biosynthesis, Glc-1P => dTDP-L-Rha (module M00793, complete in this genome)
Step 1: D-Glucose 1-phosphate <=> dTDP-glucose. dTTP + D-Glucose 1-phosphate <=> Diphosphate + dTDP-glucose (R02328, EC 2.7.7.24). Catalysed by glucose-1-phosphate thymidylyltransferase: rfbA (lpg0760).
Step 2: dTDP-glucose <=> dTDP-4-oxo-6-deoxy-D-glucose. dTDP-glucose <=> dTDP-4-oxo-6-deoxy-D-glucose + H2O (R06513, EC 4.2.1.46). Catalysed by dTDP-glucose 4,6-dehydratase: rfbB (lpg0758).
Step 3: dTDP-4-oxo-6-deoxy-D-glucose <=> dTDP-4-dehydro-beta-L-rhamnose (R06514, EC 5.1.3.13). Catalysed by dTDP-4-dehydrorhamnose 3,5-epimerase: lpg0756.
Step 4: dTDP-4-dehydro-beta-L-rhamnose <=> dTDP-L-rhamnose. dTDP-L-rhamnose + NADP+ <=> dTDP-4-dehydro-beta-L-rhamnose + NADPH + H+ (R02777, EC 1.1.1.133). Catalysed by dTDP-4-dehydrorhamnose reductase: lpg0757.

## C10-C20 isoprenoid biosynthesis, bacteria (module M00364, complete in this genome)
Step 1: Dimethylallyl diphosphate + Isopentenyl diphosphate <=> Geranyl diphosphate. Dimethylallyl diphosphate + Isopentenyl diphosphate <=> Diphosphate + Geranyl diphosphate (R01658, EC 2.5.1.1). Catalysed by farnesyl diphosphate synthase: ispA (lpg2330).
Step 2: Geranyl diphosphate + Isopentenyl diphosphate <=> trans,trans-Farnesyl diphosphate. Geranyl diphosphate + Isopentenyl diphosphate <=> Diphosphate + trans,trans-Farnesyl diphosphate (R02003, EC 2.5.1.10). Catalysed by farnesyl diphosphate synthase: ispA.
Step 3: trans,trans-Farnesyl diphosphate + Isopentenyl diphosphate <=> Geranylgeranyl diphosphate. Reaction R02061. No gene is listed for this step.

## Riboflavin biosynthesis, plants and bacteria, GTP => riboflavin/FMN/FAD (module M00125, partly present)
Step 1: GTP <=> 2,5-Diamino-6-(5-phospho-D-ribosylamino)pyrimidin-4(3H)-one. GTP + 4 H2O <=> Formate + 2,5-Diamino-6-(5-phospho-D-ribosylamino)pyrimidin-4(3H)-one + 2 Orthophosphate (R00425, EC 3.5.4.25). Catalysed by 3,4-dihydroxy 2-butanone 4-phosphate synthase / GTP cyclohydrolase II: ribA (lpg1179).
Step 2: 2,5-Diamino-6-(5-phospho-D-ribosylamino)pyrimidin-4(3H)-one <=> 5-Amino-6-(5'-phosphoribosylamino)uracil. 2,5-Diamino-6-(5-phospho-D-ribosylamino)pyrimidin-4(3H)-one + H2O <=> 5-Amino-6-(5'-phosphoribosylamino)uracil + Ammonia (R03459, EC 3.5.4.26). Catalysed by diaminohydroxyphosphoribosylaminopyrimidine deaminase / 5-amino-6-(5-phosphoribosylamino)uracil reductase: ribD (lpg1177).
Step 3: 5-Amino-6-(5'-phosphoribosylamino)uracil <=> 5-Amino-6-(5'-phospho-D-ribitylamino)uracil. 5-Amino-6-(5'-phospho-D-ribitylamino)uracil + NADP+ <=> 5-Amino-6-(5'-phosphoribosylamino)uracil + NADPH + H+ (R03458, EC 1.1.1.193). Catalysed by diaminohydroxyphosphoribosylaminopyrimidine deaminase / 5-amino-6-(5-phosphoribosylamino)uracil reductase: ribD.
Step 4: 5-Amino-6-(5'-phospho-D-ribitylamino)uracil <=> 5-Amino-6-(1-D-ribitylamino)uracil. Reaction R07280. No gene is listed for this step.
Step 5: New starting compound: D-Ribulose 5-phosphate <=> L-3,4-Dihydroxybutan-2-one 4-phosphate. D-Ribulose 5-phosphate <=> L-3,4-Dihydroxybutan-2-one 4-phosphate + Formate (R07281, EC 4.1.99.12). Catalysed by 3,4-dihydroxy 2-butanone 4-phosphate synthase / GTP cyclohydrolase II: ribA.
Step 6: 5-Amino-6-(1-D-ribitylamino)uracil + L-3,4-Dihydroxybutan-2-one 4-phosphate <=> 6,7-Dimethyl-8-(D-ribityl)lumazine. 5-Amino-6-(1-D-ribitylamino)uracil + L-3,4-Dihydroxybutan-2-one 4-phosphate <=> 6,7-Dimethyl-8-(D-ribityl)lumazine + 2 H2O + Orthophosphate (R04457, EC 2.5.1.78). Catalysed by 6,7-dimethyl-8-ribityllumazine synthase: ribH (lpg1180).
Step 7: 6,7-Dimethyl-8-(D-ribityl)lumazine <=> Riboflavin. 2 6,7-Dimethyl-8-(D-ribityl)lumazine <=> Riboflavin + 5-Amino-6-(1-D-ribitylamino)uracil (R00066, EC 2.5.1.9). Catalysed by riboflavin synthase: ribE (lpg1178).
Step 8: Riboflavin <=> FMN. ATP + Riboflavin <=> ADP + FMN (R00549, EC 2.7.1.26). Catalysed by riboflavin kinase / FMN adenylyltransferase: ribF (lpg0936).
Step 9: FMN <=> FAD. ATP + FMN <=> Diphosphate + FAD (R00161, EC 2.7.7.2). Catalysed by riboflavin kinase / FMN adenylyltransferase: ribF.

## Ubiquinone biosynthesis, prokaryotes, chorismate (+ polyprenyl-PP) => ubiquinol (module M00117, partly present)
Step 1: Chorismate <=> 4-Hydroxybenzoate. Reaction R01302. No gene is listed for this step.
Step 2: 4-Hydroxybenzoate + all-trans-Polyprenyl diphosphate <=> 4-Hydroxy-3-polyprenylbenzoate. all-trans-Polyprenyl diphosphate + 4-Hydroxybenzoate <=> 4-Hydroxy-3-polyprenylbenzoate + Diphosphate (R05000, EC 2.5.1.39). Catalysed by 4-hydroxybenzoate polyprenyltransferase: lpg1430.
Step 3: 4-Hydroxy-3-polyprenylbenzoate <=> 2-Polyprenylphenol. 2-Polyprenylphenol + CO2 <=> 4-Hydroxy-3-polyprenylbenzoate (R04985, EC 4.1.1.98). Catalysed by 4-hydroxy-3-polyprenylbenzoate decarboxylase: yigC (lpg2933); flavin prenyltransferase: lpg2883.
Step 4: 2-Polyprenylphenol <=> 2-Polyprenyl-6-hydroxyphenol. 2-Polyprenylphenol + NADPH + H+ + Oxygen <=> 2-Polyprenyl-6-hydroxyphenol + NADP+ + H2O (R08768, EC 1.14.13.240). Catalysed by 2-polyprenylphenol 6-hydroxylase: lpg0079.
Step 5: 2-Polyprenyl-6-hydroxyphenol <=> 2-Polyprenyl-6-methoxyphenol. 2-Polyprenyl-6-hydroxyphenol + S-Adenosyl-L-methionine <=> 2-Polyprenyl-6-methoxyphenol + S-Adenosyl-L-homocysteine (R08769, EC 2.1.1.222). Catalysed by 2-polyprenyl-6-hydroxyphenyl methylase / 3-demethylubiquinone-9 3-methyltransferase: ubiG (lpg1699).
Step 6: 2-Polyprenyl-6-methoxyphenol <=> 2-Methoxy-6-all-trans-polyprenyl-1,4-benzoquinol. 2-Polyprenyl-6-methoxyphenol + Oxygen <=> 2-Methoxy-6-all-trans-polyprenyl-1,4-benzoquinol + H2O (R12658, EC 1.14.13.-). Catalysed by 2-octaprenyl-6-methoxyphenol hydroxylase: ubiH (lpg0078).
Step 7: 2-Methoxy-6-all-trans-polyprenyl-1,4-benzoquinol <=> 5-Methoxy-2-methyl-3-(all-trans-polyprenyl)benzene-1,4-diol. S-Adenosyl-L-methionine + 2-Methoxy-6-all-trans-polyprenyl-1,4-benzoquinol <=> S-Adenosyl-L-homocysteine + 5-Methoxy-2-methyl-3-(all-trans-polyprenyl)benzene-1,4-diol (R09737, EC 2.1.1.201). Catalysed by demethylmenaquinone methyltransferase / 2-methoxy-6-polyprenyl-1,4-benzoquinol methylase: lpg2903.
Step 8: 5-Methoxy-2-methyl-3-(all-trans-polyprenyl)benzene-1,4-diol <=> 3-Demethylubiquinol. 5-Methoxy-2-methyl-3-(all-trans-polyprenyl)benzene-1,4-diol + Reduced acceptor + Oxygen <=> 3-Demethylubiquinol + Acceptor + H2O (R12067, EC 1.14.99.60). Catalysed by 3-demethoxyubiquinol 3-hydroxylase: lpg0028.
Step 9: 3-Demethylubiquinol <=> Ubiquinol. S-Adenosyl-L-methionine + 3-Demethylubiquinol <=> S-Adenosyl-L-homocysteine + Ubiquinol (R12657, EC 2.1.1.64). Catalysed by 2-polyprenyl-6-hydroxyphenyl methylase / 3-demethylubiquinone-9 3-methyltransferase: ubiG.

## Lysine biosynthesis, DAP aminotransferase pathway, aspartate => lysine (module M00527, partly present)
Step 1: L-Aspartate <=> 4-Phospho-L-aspartate. ATP + L-Aspartate <=> ADP + 4-Phospho-L-aspartate (R00480, EC 2.7.2.4). Catalysed by bifunctional diaminopimelate decarboxylase / aspartate kinase: lysC (lpg1811).
Step 2: 4-Phospho-L-aspartate <=> L-Aspartate 4-semialdehyde. L-Aspartate 4-semialdehyde + Orthophosphate + NADP+ <=> 4-Phospho-L-aspartate + NADPH + H+ (R02291, EC 1.2.1.11). Catalysed by aspartate-semialdehyde dehydrogenase: asd (lpg2302).
Step 3: L-Aspartate 4-semialdehyde <=> (2S,4S)-4-Hydroxy-2,3,4,5-tetrahydrodipicolinate. L-Aspartate 4-semialdehyde + Pyruvate <=> (2S,4S)-4-Hydroxy-2,3,4,5-tetrahydrodipicolinate + H2O (R10147, EC 4.3.3.7). Catalysed by 4-hydroxy-tetrahydrodipicolinate synthase: lpg2314.
Step 4: (2S,4S)-4-Hydroxy-2,3,4,5-tetrahydrodipicolinate <=> 2,3,4,5-Tetrahydrodipicolinate. 2,3,4,5-Tetrahydrodipicolinate + NAD+ + H2O <=> (2S,4S)-4-Hydroxy-2,3,4,5-tetrahydrodipicolinate + NADH + H+ (R04198, EC 1.17.1.8). Catalysed by 4-hydroxy-tetrahydrodipicolinate reductase: dapB (lpg0131). Alternatively: 2,3,4,5-Tetrahydrodipicolinate + NADP+ + H2O <=> (2S,4S)-4-Hydroxy-2,3,4,5-tetrahydrodipicolinate + NADPH + H+ (R04199, EC 1.17.1.8). Catalysed by 4-hydroxy-tetrahydrodipicolinate reductase: dapB.
Step 5: 2,3,4,5-Tetrahydrodipicolinate <=> LL-2,6-Diaminoheptanedioate. Reaction R07613. No gene is listed for this step.
Step 6: LL-2,6-Diaminoheptanedioate <=> meso-2,6-Diaminoheptanedioate (R02735, EC 5.1.1.7). Catalysed by diaminopimelate epimerase: dapF (lpg0366).
Step 7: meso-2,6-Diaminoheptanedioate <=> L-Lysine. meso-2,6-Diaminoheptanedioate <=> L-Lysine + CO2 (R00451, EC 4.1.1.20). Catalysed by bifunctional diaminopimelate decarboxylase / aspartate kinase: lysC.

## Ornithine-ammonia cycle (module M00978, partly present)
Step 1: Ammonia <=> L-Glutamine. ATP + L-Glutamate + Ammonia <=> ADP + Orthophosphate + L-Glutamine (R00253, EC 6.3.1.2). Catalysed by glutamine synthetase: glnA (lpg1364), lpg2252.
Step 2: L-Glutamine <=> Carbamoyl phosphate. 2 ATP + L-Glutamine + HCO3- + H2O <=> 2 ADP + Orthophosphate + L-Glutamate + Carbamoyl phosphate (R00575, EC 6.3.5.5). Catalysed by carbamoyl-phosphate synthase large subunit: carB (lpg2625); carbamoyl-phosphate synthase small subunit: lpg2023.
Step 3: Carbamoyl phosphate <=> L-Citrulline. Carbamoyl phosphate + L-Ornithine <=> Orthophosphate + L-Citrulline (R01398, EC 2.1.3.3). Catalysed by ornithine carbamoyltransferase: argF (lpg0496).
Step 4: L-Citrulline <=> N-(L-Arginino)succinate. ATP + L-Citrulline + L-Aspartate <=> AMP + Diphosphate + N-(L-Arginino)succinate (R01954, EC 6.3.4.5). Catalysed by argininosuccinate synthase: argG (lpg0494).
Step 5: N-(L-Arginino)succinate <=> L-Arginine. N-(L-Arginino)succinate <=> Fumarate + L-Arginine (R01086, EC 4.3.2.1). Catalysed by argininosuccinate lyase: argH (lpg0495).
Step 6: L-Arginine <=> CO2 + Ammonia. Reaction R13308. No gene is listed for this step.

## Glyoxylate cycle (module M00012, partly present)
Step 1: Acetyl-CoA + Oxaloacetate <=> Citrate. Citrate + CoA <=> Acetyl-CoA + H2O + Oxaloacetate (R00351, EC 2.3.3.1, 2.3.3.5). Catalysed by citrate synthase: gltA (lpg1415); 2-methylcitrate synthase: lpg1530.
Step 2: Citrate <=> cis-Aconitate. Citrate <=> cis-Aconitate + H2O (R01325, EC 4.2.1.3). Catalysed by aconitate hydratase: acnA (lpg1690).
Step 3: cis-Aconitate <=> Isocitrate. Isocitrate <=> cis-Aconitate + H2O (R01900, EC 4.2.1.3). Catalysed by aconitate hydratase: acnA.
Step 4: Isocitrate <=> Glyoxylate. Reaction R00479. No gene is listed for this step.
Step 5: Acetyl-CoA + Glyoxylate => (S)-Malate. Reaction R00472 or R00473 then R10612. No gene is listed for this step.
Step 6: (S)-Malate <=> Oxaloacetate. (S)-Malate + NAD+ <=> Oxaloacetate + NADH + H+ (R00342, EC 1.1.1.37). Catalysed by malate dehydrogenase: mdh (lpg2352).

## C5 isoprenoid biosynthesis, mevalonate pathway (module M00095, partly present)
Step 1: Acetyl-CoA <=> Acetoacetyl-CoA. 2 Acetyl-CoA <=> CoA + Acetoacetyl-CoA (R00238, EC 2.3.1.16, 2.3.1.9). Catalysed by acetyl-CoA C-acetyltransferase: lpg1597, atoB (lpg1825); acetyl-CoA acyltransferase: fadA (lpg1353).
Step 2: Acetoacetyl-CoA + Acetyl-CoA <=> (S)-3-Hydroxy-3-methylglutaryl-CoA. Reaction R01978. No gene is listed for this step.
Step 3: (S)-3-Hydroxy-3-methylglutaryl-CoA <=> (R)-Mevalonate. Reaction R02082. No gene is listed for this step.
Step 4: (R)-Mevalonate <=> (R)-5-Phosphomevalonate. ATP + (R)-Mevalonate <=> ADP + (R)-5-Phosphomevalonate (R02245, EC 2.7.1.36). Catalysed by mevalonate kinase: lpg2039.
Step 5: (R)-5-Phosphomevalonate <=> (R)-5-Diphosphomevalonate. Reaction R03245. No gene is listed for this step.
Step 6: (R)-5-Diphosphomevalonate <=> Isopentenyl diphosphate. ATP + (R)-5-Diphosphomevalonate <=> ADP + Orthophosphate + Isopentenyl diphosphate + CO2 (R01121, EC 4.1.1.33). Catalysed by diphosphomevalonate decarboxylase: lpg2040.
Step 7: Isopentenyl diphosphate <=> Dimethylallyl diphosphate (R01123, EC 5.3.3.2). Catalysed by isopentenyl-diphosphate Delta-isomerase: lpg2051.

## Pantothenate biosynthesis, valine/L-aspartate => pantothenate (module M00119, partly present)
Step 1: L-Valine <=> 3-Methyl-2-oxobutanoic acid. Reaction R01214. No gene is listed for this step.
Step 2: 3-Methyl-2-oxobutanoic acid <=> 2-Dehydropantoate. 5,10-Methylenetetrahydrofolate + 3-Methyl-2-oxobutanoic acid + H2O <=> Tetrahydrofolate + 2-Dehydropantoate (R01226, EC 2.1.2.11). Catalysed by 3-methyl-2-oxobutanoate hydroxymethyltransferase: panB (lpg2661).
Step 3: 2-Dehydropantoate <=> (R)-Pantoate. Reaction R02472. No gene is listed for this step.
Step 4: New starting compound: L-Aspartate <=> beta-Alanine. L-Aspartate <=> beta-Alanine + CO2 (R00489, EC 4.1.1.11). Catalysed by aspartate 1-decarboxylase: panD (lpg2929).
Step 5: (R)-Pantoate + beta-Alanine <=> Pantothenate. ATP + (R)-Pantoate + beta-Alanine <=> AMP + Diphosphate + Pantothenate (R02473, EC 6.3.2.1). Catalysed by pantoate--beta-alanine ligase: panC (lpg2662).

## Further reactions
* 3-Oxo-OPC8-CoA <=> OPC6-CoA. OPC6-CoA + Acetyl-CoA <=> CoA + 3-Oxo-OPC8-CoA (R07891, EC 2.3.1.16). Catalysed by acetyl-CoA acyltransferase: fadA.
* 3-Oxo-OPC6-CoA <=> OPC4-CoA. OPC4-CoA + Acetyl-CoA <=> CoA + 3-Oxo-OPC6-CoA (R07895, EC 2.3.1.16). Catalysed by acetyl-CoA acyltransferase: fadA.
* 3-Oxo-OPC4-CoA <=> (+)-7-Isojasmonic acid CoA. (+)-7-Isojasmonic acid CoA + Acetyl-CoA <=> CoA + 3-Oxo-OPC4-CoA (R07899, EC 2.3.1.16). Catalysed by acetyl-CoA acyltransferase: fadA.
* (S)-3-Hydroxy-3-methylglutaryl-CoA <=> (R)-Mevalonate. (R)-Mevalonate + CoA + 2 NAD+ <=> (S)-3-Hydroxy-3-methylglutaryl-CoA + 2 NADH + 2 H+ (R02081, EC 1.1.1.88). Catalysed by hydroxymethylglutaryl-CoA reductase: lpg2052.
* trans-Anhydromevalonate 5-phosphate <=> Isopentenyl phosphate. trans-Anhydromevalonate 5-phosphate <=> Isopentenyl phosphate + CO2 (R12895, EC 4.1.1.126). Catalysed by flavin prenyltransferase: lpg2883.
* 2-Phosphoglycolate <=> Glycolate. 2-Phosphoglycolate + H2O <=> Glycolate + Orthophosphate (R01334, EC 3.1.3.18). Catalysed by phosphoglycolate phosphatase: lpg2294.
* Glycine <=> L-Serine. 5,10-Methylenetetrahydrofolate + Glycine + H2O <=> Tetrahydrofolate + L-Serine (R00945, EC 2.1.2.1). Catalysed by glycine hydroxymethyltransferase: glyA3 (lpg0725).
* Glycine <=> Ammonia. Glycine + Tetrahydrofolate + NAD+ <=> 5,10-Methylenetetrahydrofolate + Ammonia + CO2 + NADH + H+ (R01221, EC 1.4.1.27). Catalysed by glycine cleavage system P protein (glycine dehydrogenase) subunit 1: lpg0116; glycine cleavage system P protein (glycine dehydrogenase) subunit 2: lpg0114; dihydrolipoyl dehydrogenase: lpdA (lpg1502); glycine cleavage system T protein (aminomethyltransferase): gcvT1 (lpg0118); glycine cleavage system H protein: gcvH (lpg0117).
* Demethylmenaquinol <=> Menaquinol. Demethylmenaquinol + S-Adenosyl-L-methionine <=> Menaquinol + S-Adenosyl-L-homocysteine (R09736, EC 2.1.1.163). Catalysed by demethylmenaquinone methyltransferase / 2-methoxy-6-polyprenyl-1,4-benzoquinol methylase: lpg2903.
* D-Fructose 6-phosphate <=> D-Mannose 6-phosphate. D-Mannose 6-phosphate <=> D-Fructose 6-phosphate (R00772, EC 5.3.1.8). Catalysed by mannose-1-phosphate guanylyltransferase / mannose-6-phosphate isomerase: rfbA (lpg2887).
* D-Mannose 6-phosphate <=> D-Mannose 1-phosphate (R01818, EC 5.4.2.8). Catalysed by phosphomannomutase: lpg2486.
* D-Mannose 1-phosphate <=> GDP-mannose. GTP + D-Mannose 1-phosphate <=> Diphosphate + GDP-mannose (R00885, EC 2.7.7.13). Catalysed by mannose-1-phosphate guanylyltransferase / mannose-6-phosphate isomerase: rfbA.
* Uroporphyrinogen III <=> Precorrin 2. 2 S-Adenosyl-L-methionine + Uroporphyrinogen III <=> 2 S-Adenosyl-L-homocysteine + Precorrin 2 (R03194, EC 2.1.1.107). Catalysed by uroporphyrin-III C-methyltransferase: lpg2737.
* Anthraniloyl-CoA <=> 2-Methylquinolin-4-ol. Anthraniloyl-CoA + 2 Malonyl-CoA <=> 2-Methylquinolin-4-ol + 3 CO2 + 3 CoA (R12049, EC 2.3.1.-). Catalysed by acyl carrier protein: acpP (lpg1396), lpg2233.
* Indoleglycerol phosphate <=> Indole. Indoleglycerol phosphate <=> Indole + D-Glyceraldehyde 3-phosphate (R02340, EC 4.2.1.20). Catalysed by tryptophan synthase alpha chain: trpA; tryptophan synthase beta chain: lpg1304.
* L-Methionine <=> S-Adenosyl-L-methionine. Orthophosphate + Diphosphate + S-Adenosyl-L-methionine <=> ATP + L-Methionine + H2O (R00177, EC 2.5.1.6). Catalysed by S-adenosylmethionine synthetase: metK (lpg2022).
* O-Phospho-L-homoserine <=> L-Threonine. O-Phospho-L-homoserine + H2O <=> L-Threonine + Orthophosphate (R01466, EC 4.2.3.1). Catalysed by threonine synthase: thrC (lpg1643).
* Prephenate <=> Phenylpyruvate. Prephenate <=> Phenylpyruvate + H2O + CO2 (R01373, EC 4.2.1.51). Catalysed by prephenate dehydratase: lpg2531.
* Phenylpyruvate <=> L-Phenylalanine. L-Phenylalanine + 2-Oxoglutarate <=> Phenylpyruvate + L-Glutamate (R00694, EC 2.6.1.1, 2.6.1.9). Catalysed by aspartate aminotransferase: aatA (lpg0070), lpg2532; histidinol-phosphate aminotransferase: hisC, hisC2.
* N5-Citryl-D-ornithine + Citrate <=> Staphyloferrin A. N5-Citryl-D-ornithine + Citrate + ATP <=> Staphyloferrin A + AMP + Diphosphate (R12354, EC 6.3.2.57). Catalysed by staphyloferrin A synthase: frgA (lpg1325).
* L-Arogenate <=> L-Phenylalanine. L-Arogenate <=> L-Phenylalanine + H2O + CO2 (R00691, EC 4.2.1.51). Catalysed by prephenate dehydratase: lpg2531.
* O-Acetyl-L-serine + Hydrogen sulfide <=> L-Cysteine. O-Acetyl-L-serine + Hydrogen sulfide <=> L-Cysteine + Acetate (R00897, EC 2.5.1.47). Catalysed by cysteine synthase: lpg2951.
* L-Glutamate + L-Cysteine => gamma-L-Glutamyl-L-cysteine. ATP + L-Glutamate + L-Cysteine <=> ADP + Orthophosphate + gamma-L-Glutamyl-L-cysteine (R00894, EC 6.3.2.2). Catalysed by glutamate---cysteine ligase: lpg1847.
* trans,trans-Farnesyl diphosphate <=> di-trans,poly-cis-Undecaprenyl diphosphate. trans,trans-Farnesyl diphosphate + 8 Isopentenyl diphosphate <=> di-trans,poly-cis-Undecaprenyl diphosphate + 8 Diphosphate (R06447, EC 2.5.1.31). Catalysed by undecaprenyl diphosphate synthase: uppS (lpg0503).
* trans,trans-Farnesyl diphosphate <=> all-trans-Octaprenyl diphosphate. trans,trans-Farnesyl diphosphate + 5 Isopentenyl diphosphate <=> all-trans-Octaprenyl diphosphate + 5 Diphosphate (R09248, EC 2.5.1.90). Catalysed by octaprenyl-diphosphate synthase: lpg2656.
* Acyl-carrier protein + Malonyl-CoA <=> Malonyl-[acyl-carrier protein]. Malonyl-CoA + Acyl-carrier protein <=> CoA + Malonyl-[acyl-carrier protein] (R01626, EC 2.3.1.39). Catalysed by [acyl-carrier-protein] S-malonyltransferase: lpg1394.
* Acetyl-CoA <=> Malonyl-CoA. ATP + Acetyl-CoA + HCO3- <=> ADP + Orthophosphate + Malonyl-CoA (R00742, EC 6.4.1.2). Catalysed by acetyl-CoA carboxylase, biotin carboxylase subunit: accC (lpg0462); acetyl-CoA carboxylase carboxyl transferase subunit alpha: accA (lpg0785); acetyl-CoA carboxylase carboxyl transferase subunit beta: accD (lpg1341); acetyl-CoA carboxylase biotin carboxyl carrier protein: lpg0463.
* Acetate <=> Acetyl-CoA. ATP + Acetate + CoA <=> AMP + Diphosphate + Acetyl-CoA (R00235, EC 6.2.1.1). Catalysed by acetyl-CoA synthetase: acsB (lpg0127).
* Propanoyl-CoA + Acetyl-CoA <=> 2-Methylacetoacetyl-CoA. Propanoyl-CoA + Acetyl-CoA <=> CoA + 2-Methylacetoacetyl-CoA (R00927, EC 2.3.1.16). Catalysed by acetyl-CoA acyltransferase: fadA.
* Malonyl-CoA <=> Dodecanoyl-[acyl-carrier protein]. Malonyl-CoA + Acetyl-CoA <=> Dodecanoyl-[acyl-carrier protein] (R11671). Catalysed by 3-oxoacyl-[acyl-carrier protein] reductase: fabG (lpg1395), fabG (lpg2231); enoyl-[acyl-carrier protein] reductase I: fabI (lpg1854); [acyl-carrier-protein] S-malonyltransferase: lpg1394.
* L-Aspartate <=> Oxaloacetate. L-Aspartate + 2-Oxoglutarate <=> Oxaloacetate + L-Glutamate (R00355, EC 2.6.1.1). Catalysed by aspartate aminotransferase: aatA, lpg2532.
* Pyruvate <=> Phosphoenolpyruvate. ATP + Pyruvate + H2O <=> AMP + Phosphoenolpyruvate + Orthophosphate (R00199, EC 2.7.9.2). Catalysed by pyruvate, water dikinase: lpg0805.
* Pyruvate <=> Phosphoenolpyruvate. ATP + Pyruvate <=> ADP + Phosphoenolpyruvate (R00200, EC 2.7.1.40). Catalysed by pyruvate kinase: pykA (lpg0136).
* Pyruvate <=> Acetyl-CoA. Pyruvate + CoA + NAD+ <=> Acetyl-CoA + CO2 + NADH + H+ (R00209, EC 1.2.1.104). Catalysed by pyruvate dehydrogenase E1 component: aceE (lpg1504); dihydrolipoyl dehydrogenase: lpdA; pyruvate dehydrogenase E2 component (dihydrolipoyllysine-residue acetyltransferase): aceF (lpg1503).
